One subsystem of 1263029.0 (lanl/friendlyNets), a genome-scale metabolic model of Firmicutes bacterium CAG:552: 3 reactions.
The model file names no subsystems; reactions are grouped by the subsystem or pathway that their identifiers have in BiGG, VMH, KEGG or MetaCyc, so a group may be only a fragment of its pathway.

1. rxn43975_c0, EC 2.7.1.185
   ATP + Mevalonic acid -> (3R)-5-hydroxy-3-methyl-3-(phosphonatooxy)pentanoate + ADP + H+  (cytosol)

2. (R)-mevalonate 3-phosphate 5-hosphotransferase, EC 2.7.1.186
   ATP + (3R)-5-hydroxy-3-methyl-3-(phosphonatooxy)pentanoate -> (3R)-3-methyl-3,5-bis(phosphonatooxy)pentanoate + ADP + H+  (cytosol)

3. rxn41263_c0, EC 4.1.1.110
   H+ + (3R)-3-methyl-3,5-bis(phosphonatooxy)pentanoate -> Isopentenyl phosphate + Phosphate + CO2  (cytosol)

Subsystem: mevalonate pathway III (archaea)